Fatty acid biosynthesis in Dorea longicatena 1 (metagenomic species pangenome msp_0307)
Subsystem of Gut microbiome atlas model msp_0307, a genome-scale metabolic model of Dorea longicatena 1 (metagenomic species pangenome msp_0307). It holds 37 reactions.
The model file names no subsystems; reactions are grouped by the subsystem or pathway that their identifiers have in BiGG, VMH, KEGG or MetaCyc, so a group may be only a fragment of its pathway.

1. Acetyl-CoA:carbon-dioxide ligase (ADP-forming), EC 6.4.1.2
   ATP + Acetyl-CoA + H2CO3 <-> ADP + Phosphate + H+ + Malonyl-CoA  (cytosol)

2. malonyl-ACP:[acyl-carrier-protein] transferase, EC 2.3.1.0, 2.3.1.39, 2.3.1.85, 2.3.1.86
   Malonyl-CoA + ACP <-> CoA + Malonyl-acyl-carrierprotein-  (cytosol)

3. Octanoyl-[acyl-carrier protein]:malonyl-[acyl-carrier-protein], EC 2.3.1.41, 2.3.1.85, 2.3.1.86, 2.3.1.179, 2.3.1.180
   H+ + Octanoyl-ACP + Malonyl-acyl-carrierprotein- -> CO2 + 3-oxodecanoyl-acp + ACP  (cytosol)

4. (3R)-3-Hydroxydecanoyl-[acyl-carrier-protein]:NADP+ oxidoreductase, EC 1.1.1.100, 2.3.1.85, 2.3.1.86
   NADPH + H+ + 3-oxodecanoyl-acp -> NADP + (R)-3-Hydroxydecanoyl-[acyl-carrier protein]  (cytosol)

5. (3R)-3-Hydroxybutanoyl-[acyl-carrier-protein] hydro-lyase, EC 2.3.1.85, 2.3.1.86, 4.2.1.58, 4.2.1.60, 4.2.1.61
   (R)-3-Hydroxydecanoyl-[acyl-carrier protein] <-> H2O + (2E)-Decenoyl-[acp]  (cytosol)

6. Decanoyl-[acyl-carrier protein]:malonyl-CoA, EC 1.3.1.9, 2.3.1.86
   NADH + H+ + (2E)-Decenoyl-[acp] -> NAD + Decanoyl-ACP  (cytosol)

7. Decanoyl-[acyl-carrier protein]:malonyl-[acyl-carrier-protein], EC 2.3.1.41, 2.3.1.85, 2.3.1.86, 2.3.1.179, 2.3.1.180
   H+ + Decanoyl-ACP + Malonyl-acyl-carrierprotein- -> CO2 + 3-oxododecanoyl-acp + ACP  (cytosol)

8. (3R)-3-Hydroxydodecanoyl-[acyl-carrier-protein]:NADP+ oxidoreductase, EC 1.1.1.100, 2.3.1.85, 2.3.1.86
   NADPH + H+ + 3-oxododecanoyl-acp -> NADP + D-3-Hydroxydodecanoyl-[acp]  (cytosol)

9. (3R)-3-Hydroxybutanoyl-[acyl-carrier-protein] hydro-lyase, EC 2.3.1.85, 2.3.1.86, 4.2.1.58, 4.2.1.60, 4.2.1.61
   D-3-Hydroxydodecanoyl-[acp] <-> H2O + (2E)-Dodecenoyl-[acp]  (cytosol)

10. Dodecanoyl-[acyl-carrier protein]:malonyl-CoA, EC 1.3.1.9, 2.3.1.86
   NADH + H+ + (2E)-Dodecenoyl-[acp] -> NAD + Dodecanoyl-ACP  (cytosol)

11. dodecanoyl-[acyl-carrier-protein]:malonyl-[acyl-carrier-protein], EC 2.3.1.41, 2.3.1.85, 2.3.1.86, 2.3.1.179, 2.3.1.180
   H+ + Dodecanoyl-ACP + Malonyl-acyl-carrierprotein- -> CO2 + 3-oxotetradecanoyl-acp + ACP  (cytosol)

12. (3R)-3-Hydroxytetradecanoyl-[acyl-carrier-protein]:NADP+, EC 1.1.1.100, 2.3.1.85, 2.3.1.86
   NADPH + H+ + 3-oxotetradecanoyl-acp -> NADP + HMA  (cytosol)

13. (3R)-3-Hydroxypalmitoyl-[acyl-carrier-protein] hydro-lyase, EC 2.3.1.85, 2.3.1.86, 4.2.1.61
   HMA <-> H2O + (2E)-Tetradecenoyl-[acp]  (cytosol)

14. Tetradecanoyl-[acyl-carrier protein]:malonyl-CoA, EC 1.3.1.9, 2.3.1.86
   NADH + H+ + (2E)-Tetradecenoyl-[acp] -> NAD + Myristoyl-ACP  (cytosol)

15. Tetradecanoyl-[acyl-carrier protein]:malonyl-[acyl-carrier-protein], EC 2.3.1.41, 2.3.1.85, 2.3.1.86, 2.3.1.179, 2.3.1.180
   H+ + Myristoyl-ACP + Malonyl-acyl-carrierprotein- -> CO2 + 3-oxohexadecanoyl-acp + ACP  (cytosol)

16. (3R)-3-Hydroxypalmitoyl-[acyl-carrier-protein]:NADP+ oxidoreductase, EC 1.1.1.100, 2.3.1.85, 2.3.1.86
   NADPH + H+ + 3-oxohexadecanoyl-acp -> NADP + R-3-hydroxypalmitoyl-acyl-carrierprotein-  (cytosol)

17. (3R)-3-Hydroxypalmitoyl-[acyl-carrier-protein] hydro-lyase, EC 2.3.1.85, 2.3.1.86, 4.2.1.61
   R-3-hydroxypalmitoyl-acyl-carrierprotein- <-> H2O + (2E)-Hexadecenoyl-[acp]  (cytosol)

18. Hexadecanoyl-[acyl-carrier protein]:malonyl-CoA, EC 1.3.1.9, 2.3.1.86
   NADH + H+ + (2E)-Hexadecenoyl-[acp] -> NAD + hexadecanoyl-acp  (cytosol)

19. Dodecanoyl-[acyl-carrier-protein] hydrolase, EC 3.1.2.21, 3.1.2.14
   H2O + Dodecanoyl-ACP -> H+ + ddca + ACP  (cytosol)

20. fatty-acyl-ACP hydrolase, EC 3.1.2.14, 3.1.2.-
   H2O + Decanoyl-ACP -> H+ + Decanoate + ACP  (cytosol)

21. butyryl-[acyl-carrier protein]:malonyl-[acyl-carrier-protein], EC 2.3.1.41, 2.3.1.85, 2.3.1.86, 2.3.1.179, 2.3.1.180
   H+ + Butyryl-ACP + Malonyl-acyl-carrierprotein- -> CO2 + 3-Oxohexanoyl-[acp] + ACP  (cytosol)

22. (3R)-3-Hydroxyhexanoyl-[acyl-carrier-protein]:NADP+ oxidoreductase, EC 1.1.1.100, 2.3.1.85, 2.3.1.86
   NADPH + H+ + 3-Oxohexanoyl-[acp] -> NADP + D-3-Hydroxyhexanoyl-[acp]  (cytosol)

23. (3R)-3-Hydroxybutanoyl-[acyl-carrier-protein] hydro-lyase, EC 2.3.1.85, 2.3.1.86, 4.2.1.58
   D-3-Hydroxyhexanoyl-[acp] <-> H2O + (2E)-Hexenoyl-[acp]  (cytosol)

24. Hexanoyl-[acyl-carrier protein]:malonyl-CoA, EC 1.3.1.9, 2.3.1.86
   NADH + H+ + (2E)-Hexenoyl-[acp] -> NAD + Hexanoyl-ACP  (cytosol)

25. hexanoyl-[acyl-carrier protein]:malonyl-[acyl-carrier-protein], EC 2.3.1.41, 2.3.1.85, 2.3.1.86, 2.3.1.179, 2.3.1.180
   H+ + Hexanoyl-ACP + Malonyl-acyl-carrierprotein- -> CO2 + 3-oxooctanoyl-acp + ACP  (cytosol)

26. (3R)-3-Hydroxyoctanoyl-[acyl-carrier-protein]:NADP+ oxidoreductase, EC 1.1.1.100, 2.3.1.85, 2.3.1.86
   NADPH + H+ + 3-oxooctanoyl-acp -> NADP + (R)-3-Hydroxyoctanoyl-[acyl-carrier protein]  (cytosol)

27. (3R)-3-Hydroxybutanoyl-[acyl-carrier-protein] hydro-lyase, EC 2.3.1.85, 2.3.1.86, 4.2.1.58, 4.2.1.59, 4.2.1.61
   (R)-3-Hydroxyoctanoyl-[acyl-carrier protein] <-> H2O + (2E)-Octenoyl-[acp]  (cytosol)

28. Octanoyl-[acyl-carrier protein]:malonyl-CoA, EC 1.3.1.9, 2.3.1.86
   NADH + H+ + (2E)-Octenoyl-[acp] -> NAD + Octanoyl-ACP  (cytosol)

29. fatty-acyl-ACP hydrolase, EC 3.1.2.14, 3.1.2.-
   H2O + Octanoyl-ACP -> H+ + octanoate + ACP  (cytosol)

30. Acyl-[acyl-carrier-protein]:malonyl-[acyl-carrier-protein], EC 2.3.1.41, 2.3.1.85, 2.3.1.86, 2.3.1.179, 2.3.1.180
   H+ + Malonyl-acyl-carrierprotein- + Acetyl-ACP -> CO2 + Acetoacetyl-ACP + ACP  (cytosol)

31. (3R)-3-Hydroxybutanoyl-[acyl-carrier protein]:NADP+ oxidoreductase, EC 1.1.1.100, 2.3.1.85, 2.3.1.86
   NADP + (R)-3-Hydroxybutanoyl-[acyl-carrier protein] <-> NADPH + H+ + Acetoacetyl-ACP  (cytosol)

32. Palmitate:CoA ligase (AMP-forming), EC 6.2.1.3
   ATP + CoA + H+ + Palmitate -> PPi + AMP + Palmitoyl-CoA  (cytosol)

33. (3R)-3-Hydroxybutanoyl-[acyl-carrier-protein] hydro-lyase, EC 4.2.1.58
   (R)-3-Hydroxybutanoyl-[acyl-carrier protein] <-> H2O + But-2-enoyl-[acyl-carrier protein]  (cytosol)

34. Butyryl-[acyl-carrier protein]:malonyl-CoA, EC 1.3.1.9, 2.3.1.86
   NADH + H+ + But-2-enoyl-[acyl-carrier protein] -> NAD + Butyryl-ACP  (cytosol)

35. 3oxoacyl-acp reductase (c18:0), EC 1.1.1.100
   NADPH + H+ + 3-Oxostearoyl-[acp] -> NADP + 3-Hydroxystearoyl-[acp]  (cytosol)

36. 3hydroxyacyl-acp dehydratase (c18:0), EC 4.2.1.-
   H2O + (2E)-Octadecenoyl-[acp] -> 3-Hydroxystearoyl-[acp]  (cytosol)

37. rxn07579, EC 1.3.1.-
   NADH + H+ + (2E)-Octadecenoyl-[acp] -> NAD + Stearoyl-[acyl-carrier protein]  (cytosol)